Polycyclic aromatic hydrocarbon degradation in Teredinibacter turnerae (strain ATCC 39867 / T7901)
Subsystem of Path2Models BMID000000141274, a genome-scale metabolic model of Teredinibacter turnerae (strain ATCC 39867 / T7901). It holds 1 reaction and 1 gene.
The model assigns no subsystems; reactions are grouped by the KEGG pathway of their KEGG reaction, so a group may be only a fragment of its pathway. Arrows are two-way because the pipeline did not curate directions.

- H(+) + 4-Carboxy-2-hydroxymuconate semialdehyde <=> 3,4-dihydroxybenzoate + dioxygen in the intracellular. Protocatechuate:oxygen 4,5-oxidoreductase (decyclizing) (EC 1.13.11.8), encoded by TERTU_1262. KEGG R01632.